Fatty acid synthesis in Serratia fonticola RB-25 (part 2 of 2)
Subsystem of AGORA 1.03 Serratia fonticola RB-25, a genome-scale metabolic model of Serratia fonticola RB-25. It holds 132 reactions and 28 genes.

66. 4-methyl-3-oxo-hexanoyl-ACPNADP+ oxidoreductase (3OAR4M6)
   4-methyl-3-oxo-hexanoyl-ACP + proton + Nicotinamide adenine dinucleotide phosphate - reduced ⇌ 4-methyl-3-hydroxy-hexanoyl-ACP + Nicotinamide adenine dinucleotide phosphate  (cytosol)
   Genes: g.214943.CDS.620 or g.214943.CDS.3623 or g.214943.CDS.3944 or g.214943.CDS.2673 or g.214943.CDS.1241 or g.214943.CDS.1952 or g.214943.CDS.4121 or g.214943.CDS.642 or g.214943.CDS.4914 or g.214943.CDS.472 or g.214943.CDS.216

67. 4-methyl-3-hydroxy-hexanoyl-ACP hydro-lyase (3HAD4M6)
   4-methyl-3-hydroxy-hexanoyl-ACP → 4-methyl-trans-hex-2-enoyl-ACP + Water  (cytosol)
   Genes: g.214943.CDS.1358

68. 4mthex2eACP[c][e]:nad[c]P+ oxidoreductase (A-specific) (EAR4M6)
   4-methyl-trans-hex-2-enoyl-ACP + proton + Nicotinamide adenine dinucleotide phosphate - reduced → 4-methyl-hexanoyl-ACP + Nicotinamide adenine dinucleotide phosphate  (cytosol)
   Genes: unknown gene

69. 4-methyl-hexanoyl-ACPmalonyl-[acyl-carrier-protein] C-acyltransferase (decarboxylating) (3OAS4M6)
   4-methyl-hexanoyl-ACP + proton + Malonyl-[acyl-carrier protein] → 6-methyl-3-oxo-octanoyl-ACP + acyl carrier protein + carbon dioxide  (cytosol)
   Genes: g.214943.CDS.4288 and (g.214943.CDS.1677 or g.214943.CDS.4784 or g.214943.CDS.4244)

70. 6-methyl-3-oxo-octanoyl-ACPNADP+ oxidoreductase (3OAR6M8)
   6-methyl-3-oxo-octanoyl-ACP + proton + Nicotinamide adenine dinucleotide phosphate - reduced ⇌ 6-methyl-3-hydroxy-octanoyl-ACP + Nicotinamide adenine dinucleotide phosphate  (cytosol)
   Genes: g.214943.CDS.4121 or g.214943.CDS.642 or g.214943.CDS.1952 or g.214943.CDS.472 or g.214943.CDS.216 or g.214943.CDS.4914 or g.214943.CDS.620 or g.214943.CDS.3623 or g.214943.CDS.3944 or g.214943.CDS.2673 or g.214943.CDS.1241

71. 6-methyl-3-hydroxy-octanoyl-ACP hydro-lyase (3HAD6M8)
   6-methyl-3-hydroxy-octanoyl-ACP → 6-methyl-trans-oct-2-enoyl-ACP + Water  (cytosol)
   Genes: g.214943.CDS.1358

72. 6-methyl-trans-oct-2-enoyl-ACPNAD+ oxidoreductase (A-specific) (EAR6M8x)
   6-methyl-trans-oct-2-enoyl-ACP + proton + Nicotinamide adenine dinucleotide - reduced → 6-methyl-octanoyl-ACP + Nicotinamide adenine dinucleotide  (cytosol)
   Genes: unknown gene

73. 6-methyl-octanoyl-ACPmalonyl-[acyl-carrier-protein] C-acyltransferase (decarboxylating) (3OAS6M8)
   6-methyl-octanoyl-ACP + proton + Malonyl-[acyl-carrier protein] → 8-methyl-3-oxo-decanoyl-ACP + acyl carrier protein + carbon dioxide  (cytosol)
   Genes: (g.214943.CDS.4244 or g.214943.CDS.1677 or g.214943.CDS.4784) and g.214943.CDS.4288

74. 8-methyl-3-oxo-decanoyl-ACPNADP+ oxidoreductase (3OAR8M10)
   8-methyl-3-oxo-decanoyl-ACP + proton + Nicotinamide adenine dinucleotide phosphate - reduced ⇌ 8-methyl-3-hydroxy-decanoyl-ACP + Nicotinamide adenine dinucleotide phosphate  (cytosol)
   Genes: g.214943.CDS.1952 or g.214943.CDS.642 or g.214943.CDS.4121 or g.214943.CDS.4914 or g.214943.CDS.216 or g.214943.CDS.472 or g.214943.CDS.3944 or g.214943.CDS.3623 or g.214943.CDS.620 or g.214943.CDS.1241 or g.214943.CDS.2673

75. 8-methyl-3-hydroxy-decanoyl-ACP hydro-lyase (3HAD8M10)
   8-methyl-3-hydroxy-decanoyl-ACP → 8-methyl-trans-dec-2-enoyl-ACP + Water  (cytosol)
   Genes: g.214943.CDS.1358

76. 8-methyl-trans-dec-2-enoyl-ACPNAD+ oxidoreductase (A-specific) (EAR8M10x)
   8-methyl-trans-dec-2-enoyl-ACP + proton + Nicotinamide adenine dinucleotide - reduced → 8-methyl-decanoyl-ACP + Nicotinamide adenine dinucleotide  (cytosol)
   Genes: unknown gene

77. 8-methyl-decanoyl-ACPmalonyl-[acyl-carrier-protein] C-acyltransferase (decarboxylating) (3OAS8M10)
   8-methyl-decanoyl-ACP + proton + Malonyl-[acyl-carrier protein] → 10-methyl-3-oxo-dodecanoyl-ACP + acyl carrier protein + carbon dioxide  (cytosol)
   Genes: (g.214943.CDS.1677 or g.214943.CDS.4784 or g.214943.CDS.4244) and g.214943.CDS.4288

78. 10-methyl-3-oxo-dodecanoyl-ACPNADP+ oxidoreductase (3OAR10M12)
   10-methyl-3-oxo-dodecanoyl-ACP + proton + Nicotinamide adenine dinucleotide phosphate - reduced ⇌ 10-methyl-3-hydroxy-dodecanoyl-ACP + Nicotinamide adenine dinucleotide phosphate  (cytosol)
   Genes: g.214943.CDS.1952 or g.214943.CDS.642 or g.214943.CDS.4121 or g.214943.CDS.4914 or g.214943.CDS.216 or g.214943.CDS.472 or g.214943.CDS.3944 or g.214943.CDS.3623 or g.214943.CDS.620 or g.214943.CDS.1241 or g.214943.CDS.2673

79. 10-methyl-3-hydroxy-dodecanoyl-ACP hydro-lyase (3HAD10M12)
   10-methyl-3-hydroxy-dodecanoyl-ACP → 10-methyl-trans-dodec-2-enoyl-ACP + Water  (cytosol)
   Genes: g.214943.CDS.1358

80. 10mtddec2eACP[c][e]:nad[c]P+ oxidoreductase (A-specific) (EAR10M12)
   10-methyl-trans-dodec-2-enoyl-ACP + proton + Nicotinamide adenine dinucleotide phosphate - reduced → 10-methyl-dodecanoyl-ACP + Nicotinamide adenine dinucleotide phosphate  (cytosol)
   Genes: unknown gene

81. 4-methyl-pentanoyl-ACPmalonyl-[acyl-carrier-protein] C-acyltransferase (decarboxylating) (3OAS4M5)
   4-methyl-pentanoyl-ACP + proton + Malonyl-[acyl-carrier protein] → 6-methyl-3-oxo-heptanoyl-ACP + acyl carrier protein + carbon dioxide  (cytosol)
   Genes: (g.214943.CDS.1677 or g.214943.CDS.4784 or g.214943.CDS.4244) and g.214943.CDS.4288

82. 6-methyl-3-oxo-heptanoyl-ACPNADP+ oxidoreductase (3OAR6M7)
   6-methyl-3-oxo-heptanoyl-ACP + proton + Nicotinamide adenine dinucleotide phosphate - reduced ⇌ 6-methyl-3-hydroxy-heptanoyl-ACP + Nicotinamide adenine dinucleotide phosphate  (cytosol)
   Genes: g.214943.CDS.4914 or g.214943.CDS.472 or g.214943.CDS.216 or g.214943.CDS.1952 or g.214943.CDS.4121 or g.214943.CDS.642 or g.214943.CDS.2673 or g.214943.CDS.1241 or g.214943.CDS.620 or g.214943.CDS.3623 or g.214943.CDS.3944

83. 6-methyl-3-hydroxy-heptanoyl-ACP hydro-lyase (3HAD6M7)
   6-methyl-3-hydroxy-heptanoyl-ACP → 6-methyl-trans-hept-2-enoyl-ACP + Water  (cytosol)
   Genes: g.214943.CDS.1358

84. 3-oxoacyl-[acyl-carrier-protein] synthase (n-C6:0) (3OAS60), EC 2.3.1.86
   Butyryl-ACP (n-C4:0ACP) + proton + Malonyl-[acyl-carrier protein] → 3-Oxohexanoyl-[acyl-carrier protein] + acyl carrier protein + carbon dioxide  (cytosol)
   Genes: ((g.214943.CDS.4784 or g.214943.CDS.1677 or g.214943.CDS.4244) and g.214943.CDS.4288) or g.214943.CDS.212

85. 3-oxoacyl-[acyl-carrier-protein] reductase (n-C6:0) (3OAR60), EC 1.1.1.100, 2.3.1.-, 2.3.1.85
   3-Oxohexanoyl-[acyl-carrier protein] + proton + Nicotinamide adenine dinucleotide phosphate - reduced ⇌ (R)-3-Hydroxyhexanoyl-[acyl-carrier protein] + Nicotinamide adenine dinucleotide phosphate  (cytosol)
   Genes: g.214943.CDS.472 or g.214943.CDS.216 or g.214943.CDS.4914 or g.214943.CDS.4121 or g.214943.CDS.642 or g.214943.CDS.1952 or g.214943.CDS.2673 or g.214943.CDS.1241 or g.214943.CDS.620 or g.214943.CDS.3944 or g.214943.CDS.3623

86. 3-hydroxyacyl-[acyl-carrier-protein] dehydratase (n-C6:0) (3HAD60), EC 2.3.1.-, 2.3.1.85, 2.3.1.86
   (R)-3-Hydroxyhexanoyl-[acyl-carrier protein] → Water + trans-Hex-2-enoyl-[acyl-carrier protein]  (cytosol)
   Genes: g.214943.CDS.512 or g.214943.CDS.1358

87. 6-methyl-heptanoyl-ACPmalonyl-[acyl-carrier-protein] C-acyltransferase (decarboxylating) (3OAS6M7)
   6-methyl-heptanoyl-ACP + proton + Malonyl-[acyl-carrier protein] → 8-methyl-3-oxo-nonanoyl-ACP + acyl carrier protein + carbon dioxide  (cytosol)
   Genes: (g.214943.CDS.4784 or g.214943.CDS.1677 or g.214943.CDS.4244) and g.214943.CDS.4288

88. 8-methyl-3-oxo-nonanoyl-ACPNADP+ oxidoreductase (3OAR8M9)
   8-methyl-3-oxo-nonanoyl-ACP + proton + Nicotinamide adenine dinucleotide phosphate - reduced ⇌ 8-methyl-3-hydroxy-nonanoyl-ACP + Nicotinamide adenine dinucleotide phosphate  (cytosol)
   Genes: g.214943.CDS.4914 or g.214943.CDS.472 or g.214943.CDS.216 or g.214943.CDS.1952 or g.214943.CDS.4121 or g.214943.CDS.642 or g.214943.CDS.2673 or g.214943.CDS.1241 or g.214943.CDS.620 or g.214943.CDS.3944 or g.214943.CDS.3623

89. 8-methyl-3-hydroxy-nonanoyl-ACP hydro-lyase (3HAD8M9)
   8-methyl-3-hydroxy-nonanoyl-ACP → 8-methyl-trans-non-2-enoyl-ACP + Water  (cytosol)
   Genes: g.214943.CDS.1358

90. 3-oxoacyl-[acyl-carrier-protein] synthase (n-C8:0) (3OAS80), EC 2.3.1.86
   proton + Hexanoyl-ACP (n-C6:0ACP) + Malonyl-[acyl-carrier protein] → 3-Oxooctanoyl-[acyl-carrier protein] + acyl carrier protein + carbon dioxide  (cytosol)
   Genes: ((g.214943.CDS.1677 or g.214943.CDS.4784 or g.214943.CDS.4244) and g.214943.CDS.4288) or g.214943.CDS.212

91. 3-oxoacyl-[acyl-carrier-protein] reductase (n-C8:0) (3OAR80), EC 1.1.1.100, 2.3.1.-, 2.3.1.85
   3-Oxooctanoyl-[acyl-carrier protein] + proton + Nicotinamide adenine dinucleotide phosphate - reduced ⇌ (R)-3-Hydroxyoctanoyl-[acyl-carrier protein] + Nicotinamide adenine dinucleotide phosphate  (cytosol)
   Genes: g.214943.CDS.4914 or g.214943.CDS.472 or g.214943.CDS.216 or g.214943.CDS.1952 or g.214943.CDS.4121 or g.214943.CDS.642 or g.214943.CDS.2673 or g.214943.CDS.1241 or g.214943.CDS.620 or g.214943.CDS.3623 or g.214943.CDS.3944

92. 3-hydroxyacyl-[acyl-carrier-protein] dehydratase (n-C8:0) (3HAD80), EC 2.3.1.-, 2.3.1.85, 2.3.1.86
   (R)-3-Hydroxyoctanoyl-[acyl-carrier protein] → Water + trans-Oct-2-enoyl-[acyl-carrier protein]  (cytosol)
   Genes: g.214943.CDS.512 or g.214943.CDS.1358

93. 8-methyl-nonanoyl-ACPmalonyl-[acyl-carrier-protein] C-acyltransferase (decarboxylating) (3OAS8M9)
   8-methyl-nonanoyl-ACP + proton + Malonyl-[acyl-carrier protein] → 10-methyl-3-oxo-undecanoyl-ACP + acyl carrier protein + carbon dioxide  (cytosol)
   Genes: (g.214943.CDS.4244 or g.214943.CDS.1677 or g.214943.CDS.4784) and g.214943.CDS.4288

94. 10-methyl-3-oxo-undecanoyl-ACPNADP+ oxidoreductase (3OAR10M11)
   10-methyl-3-oxo-undecanoyl-ACP + proton + Nicotinamide adenine dinucleotide phosphate - reduced ⇌ 10-methyl-3-hydroxy-undecanoyl-ACP + Nicotinamide adenine dinucleotide phosphate  (cytosol)
   Genes: g.214943.CDS.642 or g.214943.CDS.4121 or g.214943.CDS.1952 or g.214943.CDS.216 or g.214943.CDS.472 or g.214943.CDS.4914 or g.214943.CDS.3623 or g.214943.CDS.3944 or g.214943.CDS.620 or g.214943.CDS.1241 or g.214943.CDS.2673

95. 10-methyl-3-hydroxy-undecanoyl-ACP hydro-lyase (3HAD10M11)
   10-methyl-3-hydroxy-undecanoyl-ACP → 10-methyl-trans-undec-2-enoyl-ACP + Water  (cytosol)
   Genes: g.214943.CDS.1358

96. beta-ketoacyl-ACP synthase (KAS14), EC 2.3.1.-, 2.3.1.179, 2.3.1.180
   Acetyl-ACP + proton + Malonyl-[acyl-carrier protein] → acyl carrier protein + Acetoacetyl-ACP + carbon dioxide  (cytosol)
   Genes: ((g.214943.CDS.4244 or g.214943.CDS.4784 or g.214943.CDS.1677) and g.214943.CDS.4288) or g.214943.CDS.212

97. 3-oxoacyl-[acyl-carrier-protein] reductase (n-C4:0) (3OAR40), EC 1.1.1.100
   Acetoacetyl-ACP + proton + Nicotinamide adenine dinucleotide phosphate - reduced ⇌ (3R)-3-Hydroxyacyl-[acyl-carrier protein] + Nicotinamide adenine dinucleotide phosphate  (cytosol)
   Genes: g.214943.CDS.4914 or g.214943.CDS.216 or g.214943.CDS.472 or g.214943.CDS.1952 or g.214943.CDS.642 or g.214943.CDS.4121 or g.214943.CDS.1241 or g.214943.CDS.2673 or g.214943.CDS.3623 or g.214943.CDS.3944 or g.214943.CDS.620

98. 3-hydroxyacyl-[acyl-carrier-protein] dehydratase (n-C4:0) (3HAD40), EC 4.2.1.58
   (3R)-3-Hydroxyacyl-[acyl-carrier protein] → But-2-enoyl-[acyl-carrier protein] + Water  (cytosol)
   Genes: g.214943.CDS.512 or g.214943.CDS.1358

99. 3-hydroxy-palmetoyl-ACP synthesis (KAS_HP)
   2 proton + Malonyl-[acyl-carrier protein] + Myristoyl-ACP (n-C14:0ACP) + Nicotinamide adenine dinucleotide phosphate - reduced → R-3-hydroxypalmitoyl-[acyl-carrier protein] + acyl carrier protein + carbon dioxide + Nicotinamide adenine dinucleotide phosphate  (cytosol)

100. 3-hydroxyacyl-[acyl-carrier-protein] dehydratase (n-C14:1) (3HAD141), EC 4.2.1.61
   (R)-3-hydroxy-cis-myristol-7-eoyl-[acyl-carrier protein] → Water + trans-3-cis-7-myristoleoyl-[acyl-carrier protein]  (cytosol)

101. 3-hydroxyacyl-[acyl-carrier-protein] dehydratase (n-C16:1) (3HAD161), EC 4.2.1.61
   (R)-3-hydroxy-cis-palm-9-eoyl-[acyl-carrier protein] → Water + trans-3-cis-9-palmitoleoyl-[acyl-carrier protein]  (cytosol)

102. enoyl-[acyl-carrier-protein] reductase (NADH) (n-C16:1) (EAR161x), EC 1.3.1.9
   proton + Nicotinamide adenine dinucleotide - reduced + trans-3-cis-9-palmitoleoyl-[acyl-carrier protein] → cis-hexadec-9-enoyl-[acyl-carrier protein] (n-C16:1) + Nicotinamide adenine dinucleotide  (cytosol)

103. 3-hydroxyacyl-[acyl-carrier-protein] dehydratase (n-C18:1) (3HAD181), EC 4.2.1.61
   (R)-3-hydroxy-cis-vacc-11-enoyl-[acyl-carrier protein] → Water + trans-3-cis-11-vacceoyl-[acyl-carrier protein]  (cytosol)

104. enoyl-[acyl-carrier-protein] reductase (NADH) (n-C18:1) (EAR181x), EC 1.3.1.9
   proton + Nicotinamide adenine dinucleotide - reduced + trans-3-cis-11-vacceoyl-[acyl-carrier protein] → Nicotinamide adenine dinucleotide + cis-octadec-11-enoyl-[acyl-carrier protein] (n-C18:1)  (cytosol)

105. 3-hydroxyacyl-CoA dehydratase (3-hydroxyisobutyryl-CoA) (ECOAH12), EC 4.2.1.17
   2-Methylprop-2-enoyl-CoA + Water → (S)-3-Hydroxyisobutyryl-CoA  (cytosol)
   Genes: g.214943.CDS.3709 or g.214943.CDS.312 or g.214943.CDS.2653

106. 2-Methylprop-2-enoyl-CoA (2-Methylbut-2-enoyl-CoA) (ECOAH9)
   2-methylcrotonoyl-CoA(4-) + Water ⇌ (2S,3S)-3-hydroxy-2-methylbutanoyl-CoA(4-)  (cytosol)
   Genes: g.214943.CDS.3709 or g.214943.CDS.312 or g.214943.CDS.2653

107. 3-hydroxyacyl-CoA dehydrogenase (2-Methylacetoacetyl-CoA) (HACD9), EC 1.1.1.178, 1.1.1.35
   (2S,3S)-3-hydroxy-2-methylbutanoyl-CoA(4-) + Nicotinamide adenine dinucleotide ⇌ 2-methylacetoacetyl-CoA(4-) + proton + Nicotinamide adenine dinucleotide - reduced  (cytosol)
   Genes: (unknown gene and (g.214943.CDS.2653 or g.214943.CDS.3709 or g.214943.CDS.312)) or (g.214943.CDS.3709 or g.214943.CDS.312 or g.214943.CDS.2653)

108. fatty-acid--CoA ligase (tetradecanoate) (FACOAL140)
   ATP + Coenzyme A + tetradecanoate (n-C14:0) ⇌ AMP + Diphosphate + Tetradecanoyl-CoA (n-C14:0CoA)  (cytosol)
   Genes: g.214943.CDS.243 or g.214943.CDS.961 or g.214943.CDS.380 or g.214943.CDS.3384 or g.214943.CDS.3737 or g.214943.CDS.775 or g.214943.CDS.814

109. fatty-acid--CoA ligase (hexadecanoate) (FACOAL160), EC 6.2.1.3
   ATP + Coenzyme A + Hexadecanoate (n-C16:0) ⇌ AMP + Palmitoyl-CoA (n-C16:0CoA) + Diphosphate  (cytosol)
   Genes: g.214943.CDS.814 or g.214943.CDS.3737 or g.214943.CDS.775 or g.214943.CDS.3384 or g.214943.CDS.380 or g.214943.CDS.961 or g.214943.CDS.243

110. Fatty-Acid- Coenzyme A Ligase (Hexadecenoate) (FACOAL161)
   ATP + Coenzyme A + Hexadecenoate (n-C16:1) ⇌ AMP + Hexadecenoyl-CoA (n-C16:1CoA) + Diphosphate  (cytosol)
   Genes: g.214943.CDS.814 or g.214943.CDS.775 or g.214943.CDS.3737 or g.214943.CDS.380 or g.214943.CDS.3384 or g.214943.CDS.961 or g.214943.CDS.243

111. fatty-acid--CoA ligase (octadecanoate) (FACOAL180), EC 6.2.1.3
   ATP + Coenzyme A + octadecanoate (n-C18:0) ⇌ AMP + Diphosphate + Stearoyl-CoA (n-C18:0CoA)  (cytosol)
   Genes: g.214943.CDS.961 or g.214943.CDS.243 or g.214943.CDS.814 or g.214943.CDS.775 or g.214943.CDS.3737 or g.214943.CDS.3384 or g.214943.CDS.380

112. fatty-acid--CoA ligase (octadecenoate) (FACOAL181)
   ATP + Coenzyme A + octadecenoate (n-C18:1) ⇌ AMP + Octadecenoyl-CoA (n-C18:1CoA) + Diphosphate  (cytosol)
   Genes: g.214943.CDS.814 or g.214943.CDS.3737 or g.214943.CDS.775 or g.214943.CDS.380 or g.214943.CDS.3384 or g.214943.CDS.961 or g.214943.CDS.243

113. fatty-acid--CoA ligase (ANTEISO15) (FACOALAI15)
   ATP + Coenzyme A + Fatty acid (Anteiso-C15:0) ⇌ fa4coa,Anteiso-C15:0 CoA Anteisopentadecanoyl-CoA + AMP + Diphosphate  (cytosol)
   Genes: g.214943.CDS.814 or g.214943.CDS.3737 or g.214943.CDS.775 or g.214943.CDS.3384 or g.214943.CDS.380 or g.214943.CDS.961 or g.214943.CDS.243

114. fatty-acid--CoA ligase (ANTEISO17) (FACOALAI17)
   ATP + Coenzyme A + Fatty acid (Anteiso-C17:0) ⇌ fa12coa,Anteiso-C17:0 CoA Anteisoheptadecanoyl-CoA + AMP + Diphosphate  (cytosol)
   Genes: g.214943.CDS.3384 or g.214943.CDS.380 or g.214943.CDS.3737 or g.214943.CDS.775 or g.214943.CDS.814 or g.214943.CDS.243 or g.214943.CDS.961

115. fatty-acid--CoA ligase (ISO14) (FACOALI14)
   ATP + Coenzyme A + Fatty acid (Iso-C14:0) ⇌ AMP + fa1coa,Iso-C14:0 CoA Isotetradecanoyl-CoA + Diphosphate  (cytosol)
   Genes: g.214943.CDS.814 or g.214943.CDS.3384 or g.214943.CDS.380 or g.214943.CDS.3737 or g.214943.CDS.775 or g.214943.CDS.961 or g.214943.CDS.243

116. fatty-acid--CoA ligase (ISO15) (FACOALI15)
   ATP + Coenzyme A + Fatty acid (Iso-C15:0) ⇌ AMP + fa3coa,Iso-C15:0 CoA Isopentadecanoyl-CoA + Diphosphate  (cytosol)
   Genes: g.214943.CDS.243 or g.214943.CDS.961 or g.214943.CDS.3384 or g.214943.CDS.380 or g.214943.CDS.775 or g.214943.CDS.3737 or g.214943.CDS.814

117. fatty-acid--CoA ligase (ISO16) (FACOALI16)
   ATP + Coenzyme A + Fatty acid (iso-C16:0) ⇌ AMP + fa6coa,Iso-C16:0 CoA Isohexadecanoyl-CoA + Diphosphate  (cytosol)
   Genes: g.214943.CDS.243 or g.214943.CDS.961 or g.214943.CDS.3384 or g.214943.CDS.380 or g.214943.CDS.775 or g.214943.CDS.3737 or g.214943.CDS.814

118. fatty-acid--CoA ligase (ISO17) (FACOALI17)
   ATP + Coenzyme A + Fatty acid (Iso-C17:0) ⇌ AMP + fa11coa, Iso-C17:0 CoA Isoheptadecanoyl-CoA + Diphosphate  (cytosol)
   Genes: g.214943.CDS.380 or g.214943.CDS.3384 or g.214943.CDS.775 or g.214943.CDS.3737 or g.214943.CDS.814 or g.214943.CDS.243 or g.214943.CDS.961

119. 3-hydroxyacyl-CoA dehydrogenase (acetoacetyl-CoA) (HACD1), EC 1.1.1.35
   Acetoacetyl-CoA + proton + Nicotinamide adenine dinucleotide - reduced ⇌ (S)-3-hydroxybutanoyl-CoA(4-) + Nicotinamide adenine dinucleotide  (cytosol)
   Genes: ((g.214943.CDS.2653 or g.214943.CDS.312 or g.214943.CDS.3709) and unknown gene) or (g.214943.CDS.2653 or g.214943.CDS.3709 or g.214943.CDS.312)

120. 3-hydroxyacyl-CoA dehydratase (3-hydroxybutanoyl-CoA) (ECOAH1), EC 4.2.1.150, 4.2.1.17, 4.2.1.55
   (S)-3-hydroxybutanoyl-CoA(4-) ⇌ crotonoyl-CoA(4-) + Water  (cytosol)
   Genes: g.214943.CDS.2653 or g.214943.CDS.3709 or g.214943.CDS.312

121. 3-hydroxyacyl-CoA dehydrogenase (3-oxohexanoyl-CoA) (HACD2), EC 1.1.1.211, 1.1.1.35
   3-Oxohexanoyl-CoA + proton + Nicotinamide adenine dinucleotide - reduced ⇌ (S)-3-Hydroxyhexanoyl-CoA + Nicotinamide adenine dinucleotide  (cytosol)
   Genes: ((g.214943.CDS.2653 or g.214943.CDS.3709 or g.214943.CDS.312) and unknown gene) or (g.214943.CDS.2653 or g.214943.CDS.3709 or g.214943.CDS.312)

122. 3-hydroxyacyl-CoA dehydrogenase (3-oxooctanoyl-CoA) (HACD3), EC 1.1.1.211, 1.1.1.35
   3-Oxooctanoyl-CoA + proton + Nicotinamide adenine dinucleotide - reduced ⇌ (S)-3-Hydroxyoctanoyl-CoA + Nicotinamide adenine dinucleotide  (cytosol)
   Genes: ((g.214943.CDS.312 or g.214943.CDS.3709 or g.214943.CDS.2653) and unknown gene) or (g.214943.CDS.3709 or g.214943.CDS.312 or g.214943.CDS.2653)

123. 3-hydroxyacyl-CoA dehydratase (3-hydroxyoctanoyl-CoA) (ECOAH3), EC 4.2.1.17, 4.2.1.74
   (S)-3-Hydroxyoctanoyl-CoA ⇌ Water + trans-Oct-2-enoyl-CoA  (cytosol)
   Genes: g.214943.CDS.2653 or g.214943.CDS.3709 or g.214943.CDS.312

124. 3-hydroxyacyl-CoA dehydrogenase (3-oxodecanoyl-CoA) (HACD4), EC 1.1.1.211, 1.1.1.35
   3-Oxodecanoyl-CoA + proton + Nicotinamide adenine dinucleotide - reduced ⇌ (S)-3-Hydroxydecanoyl-CoA + Nicotinamide adenine dinucleotide  (cytosol)
   Genes: (unknown gene and (g.214943.CDS.3709 or g.214943.CDS.312 or g.214943.CDS.2653)) or (g.214943.CDS.2653 or g.214943.CDS.312 or g.214943.CDS.3709)

125. 3-hydroxyacyl-CoA dehydratase (3-hydroxydecanoyl-CoA) (ECOAH4), EC 4.2.1.17, 4.2.1.74
   (S)-3-Hydroxydecanoyl-CoA ⇌ trans-Dec-2-enoyl-CoA + Water  (cytosol)
   Genes: g.214943.CDS.2653 or g.214943.CDS.3709 or g.214943.CDS.312

126. 3-hydroxyacyl-CoA dehydrogenase (3-oxododecanoyl-CoA) (HACD5), EC 1.1.1.211, 1.1.1.35
   3-Oxododecanoyl-CoA + proton + Nicotinamide adenine dinucleotide - reduced ⇌ (S)-3-Hydroxydodecanoyl-CoA + Nicotinamide adenine dinucleotide  (cytosol)
   Genes: ((g.214943.CDS.312 or g.214943.CDS.3709 or g.214943.CDS.2653) and unknown gene) or (g.214943.CDS.2653 or g.214943.CDS.3709 or g.214943.CDS.312)

127. 3-hydroxyacyl-CoA dehydratase (3-hydroxydodecanoyl-CoA) (ECOAH5), EC 4.2.1.17, 4.2.1.74
   (S)-3-Hydroxydodecanoyl-CoA ⇌ trans-Dodec-2-enoyl-CoA + Water  (cytosol)
   Genes: g.214943.CDS.2653 or g.214943.CDS.3709 or g.214943.CDS.312

128. 3-hydroxyacyl-CoA dehydrogenase (3-oxotetradecanoyl-CoA) (HACD6), EC 1.1.1.211, 1.1.1.35
   3-Oxotetradecanoyl-CoA + proton + Nicotinamide adenine dinucleotide - reduced ⇌ (S)-3-Hydroxytetradecanoyl-CoA + Nicotinamide adenine dinucleotide  (cytosol)
   Genes: ((g.214943.CDS.2653 or g.214943.CDS.3709 or g.214943.CDS.312) and unknown gene) or (g.214943.CDS.3709 or g.214943.CDS.312 or g.214943.CDS.2653)

129. 3-hydroxyacyl-CoA dehydratase (3-hydroxytetradecanoyl-CoA) (ECOAH6), EC 4.2.1.17, 4.2.1.74
   (S)-3-Hydroxytetradecanoyl-CoA ⇌ Water + trans-Tetradec-2-enoyl-CoA  (cytosol)
   Genes: g.214943.CDS.2653 or g.214943.CDS.3709 or g.214943.CDS.312

130. 3-hydroxyacyl-CoA dehydrogenase (3-oxohexadecanoyl-CoA) (HACD7), EC 1.1.1.211, 1.1.1.35
   3-oxopalmitoyl-CoA(4-) + proton + Nicotinamide adenine dinucleotide - reduced ⇌ (S)-3-Hydroxyhexadecanoyl-CoA + Nicotinamide adenine dinucleotide  (cytosol)
   Genes: (unknown gene and (g.214943.CDS.312 or g.214943.CDS.3709 or g.214943.CDS.2653)) or (g.214943.CDS.312 or g.214943.CDS.3709 or g.214943.CDS.2653)

131. 3-hydroxyacyl-CoA dehydratase (3-hydroxyhexadecanoyl-CoA) (ECOAH7), EC 4.2.1.17, 4.2.1.74
   (S)-3-Hydroxyhexadecanoyl-CoA ⇌ Water + trans-Hexadec-2-enoyl-CoA  (cytosol)
   Genes: g.214943.CDS.2653 or g.214943.CDS.312 or g.214943.CDS.3709

132. 3-hydroxyadipyl-CoA dehydrogenase (NADH) (HADPCOADH3), EC 1.1.1.157, 1.1.1.35
   (3S)-3-Hydroxyadipyl-CoA + Nicotinamide adenine dinucleotide → proton + Nicotinamide adenine dinucleotide - reduced + 3-Oxoadipyl-CoA  (cytosol)
   Genes: ((g.214943.CDS.2653 or g.214943.CDS.3709 or g.214943.CDS.312) and unknown gene) or (g.214943.CDS.3709 or g.214943.CDS.312 or g.214943.CDS.2653)